AGORA2 Bacteroides fragilis NCTC 9343: Pentose phosphate pathway
Organism: Bacteroides fragilis NCTC 9343
15 reactions and 14 genes.

- ATP + 2-deoxy-D-ribose -> 2-deoxy-D-ribose 5-phosphate(2-) + ADP + H+ in the cytosol. Deoxyribokinase (EC 2.7.1.15), encoded by 6666666.58860.peg.4390. Rhea 30874; KEGG R02750; MetaNetX MNXR97781.
- 2-deoxy-D-ribose 5-phosphate(2-) <-> Acetaldehyde + Glyceraldehyde 3-phosphate in the cytosol. 2-Deoxy-D-ribose-5-phosphate acetaldehyde-lyase (EC 4.1.2.4), encoded by 6666666.58860.peg.107. MetaNetX MNXR50871.
- Glyceraldehyde 3-phosphate + Sedoheptulose 7-phosphate <-> D-Erythrose 4-phosphate + D-Fructose 6-phosphate in the cytosol. Transaldolase (EC 2.2.1.2), encoded by 272559.17.3116_41.peg. KEGG R01827; MetaNetX MNXR104715.
- Sedoheptulose 1,7-bisphosphate <-> Dihydroxyacetone phosphate + D-Erythrose 4-phosphate in the cytosol. Sedoheptulose 1,7-bisphosphate D-glyceraldehyde-3-phosphate-lyase (EC 4.1.2.13), encoded by 6666666.58860.peg.3260 or 6666666.58860.peg.3208. MetaNetX MNXR2186.
- D-Erythrose 4-phosphate + D-xylulose 5-phosphate(2-) <-> D-Fructose 6-phosphate + Glyceraldehyde 3-phosphate in the cytosol. Transketolase (EC 2.2.1.1), encoded by 272559.17.1619_42.peg. KEGG R01830; MetaNetX MNXR104869.
- alpha-D-Ribose 5-phosphate + D-xylulose 5-phosphate(2-) <-> Glyceraldehyde 3-phosphate + Sedoheptulose 7-phosphate in the cytosol. Transketolase (EC 2.2.1.1), encoded by 272559.17.1619_42.peg. MetaNetX MNXR104868.
- ATP + Sedoheptulose 7-phosphate -> ADP + H+ + Sedoheptulose 1,7-bisphosphate in the cytosol. ATPSedoheptulose 7-phosphate 1-phosphotransferase (EC 2.7.1.11), encoded by 6666666.58860.peg.3707 or 6666666.58860.peg.176. MetaNetX MNXR4174.
- 2-Dehydro-3-deoxy-D-gluconate 6-phosphate -> Glyceraldehyde 3-phosphate + Pyruvate in the cytosol. 2-dehydro-3-deoxy-phosphogluconate aldolase (EC 4.1.2.14), no gene assigned.
- D-Glucose 6-phosphate + NADP+ -> 6-phospho-D-glucono-1,5-lactone + H+ + NADPH in the cytosol. glucose 6-phosphate dehydrogenase, encoded by 6666666.58860.peg.1939.
- 6-phospho-D-glucono-1,5-lactone + H2O -> 6-Phospho-D-gluconate + H+ in the cytosol. 6-Phosphogluconolactonase (EC 3.1.1.31), encoded by 272559.17.1896_31.peg. Rhea 12559; KEGG R02035; MetaNetX MNXR102539.
- 6-Phospho-D-gluconate + NADP+ -> CO2 + NADPH + D-ribulose 5-phosphate(2-) in the cytosol. Phosphogluconate Dehydrogenase (EC 1.1.1.351, 1.1.1.44), encoded by 272559.17.1894_18.peg. Rhea 10119; KEGG R01528; MetaNetX MNXR100389.
- D-ribulose 5-phosphate(2-) <-> D-xylulose 5-phosphate(2-) in the cytosol. Ribulose 5-Phosphate 3-Epimerase (EC 5.1.3.1), encoded by 6666666.58860.peg.3853. KEGG R01529; MetaNetX MNXR104083.
- ATP + D-ribose -> ADP + H+ + alpha-D-Ribose 5-phosphate in the cytosol. Ribokinase (EC 2.7.1.15), encoded by 6666666.58860.peg.4390. MetaNetX MNXR103431.
- ATP + alpha-D-Ribose 5-phosphate <-> AMP + H+ + 5-Phospho-alpha-D-ribose 1-diphosphate in the cytosol. Phosphoribosylpyrophosphate Synthetase (EC 2.7.6.1), encoded by 6666666.58860.peg.2325. MetaNetX MNXR103215.
- ATP + D-xylulose -> ADP + H+ + D-xylulose 5-phosphate(2-) in the cytosol. Xylulokinase (EC 2.7.1.17), encoded by 6666666.58860.peg.2412. KEGG R01639; MetaNetX MNXR105255.